AGORA2 Staphylococcus aureus M0213: Pyrimidine catabolism
Organism: Staphylococcus aureus M0213
10 reactions and 4 genes.

- dCMP + Water + proton <=> dUMP + Ammonium in the cytosol. DCMP Deaminase (EC 3.5.4.12), encoded by B955_RS15750. Rhea 22927; KEGG R01663; MetaNetX MNXR97185.
- dUMP + Water => Deoxyuridine + hydrogenphosphate in the cytosol. 5-Nucleotidase (dUMP) (EC 3.1.3.5, 3.1.3.89), encoded by B955_RS08320. Rhea 29358; KEGG R02102; MetaNetX MNXR102028.
- Water + UMP => hydrogenphosphate + Uridine in the cytosol. 5-Nucleotidase (UMP) (EC 3.1.3.5), encoded by B955_RS08320. Rhea 29362; KEGG R00963; MetaNetX MNXR102032.
- hydrogenphosphate + Uridine <=> alpha-D-Ribose 1-phosphate + uracil in the cytosol. Pyrimidine-Nucleoside Phosphorylase (Uracil) (EC 2.4.2.2, 2.4.2.3), encoded by B955_RS05370. Rhea 24391; KEGG R01876; MetaNetX MNXR103377.
- cytosine + alpha-D-Ribose 1-phosphate <=> Cytidine + hydrogenphosphate in the cytosol. pyrimidine nucleoside phosphorylase cytosine (EC 2.4.2.2), encoded by B955_RS05370. MetaNetX MNXR4547.
- Cytidine + Water + proton => Ammonium + Uridine in the cytosol. Cytidine Deaminase (EC 3.5.4.5), encoded by B955_RS15650. Rhea 16072; KEGG R01878; MetaNetX MNXR97039.
- dCMP + Water => Deoxycytidine + hydrogenphosphate in the cytosol. 5-Nucleotidase (dCMP) (EC 3.1.3.5, 3.1.3.89), encoded by B955_RS08320. Rhea 29366; KEGG R01664; MetaNetX MNXR102033.
- Deoxycytidine + Water + proton => Deoxyuridine + Ammonium in the cytosol. Deoxycytidine Deaminase (EC 3.5.4.5), encoded by B955_RS15650. Rhea 13436; KEGG R02485; MetaNetX MNXR97207.
- CMP + Water => Cytidine + hydrogenphosphate in the cytosol. 5-Nucleotidase (CMP) (EC 3.1.3.5, 3.1.3.91), encoded by B955_RS08320. Rhea 29370; KEGG R00511; MetaNetX MNXR102034.
- dTMP + Water => hydrogenphosphate + Thymidine in the cytosol. 5-Nucleotidase (dTMP) (EC 3.1.3.35, 3.1.3.5, 3.1.3.89), encoded by B955_RS08320. Rhea 11083; KEGG R01569; MetaNetX MNXR102035.